Carbon metabolism - Deinococcus radiophilus
KEGG pathway drd01200
Organism: Deinococcus radiophilus (Prokaryotes > Bacteria > Deinococcota > Deinococcus)
Derived from the reference map by orthology, which does not show that the pathway is active here.
Class: Pathway map

Carbon metabolism is the most basic aspect of life. This map presents an overall view of central carbon metabolism, where the number of carbons is shown for each compound denoted by a circle, excluding a cofactor (CoA, CoM, THF, or THMPT) that is replaced by an asterisk. The map contains carbon utilization pathways of glycolysis (map00010), pentose phosphate pathway (map00030), and citrate cycle (map00020), and six known carbon fixation pathways (map00710 and map00720) as well as some pathways of methane metabolism (map00680). The six carbon fixation pathways are: (1) reductive pentose phosphate cycle (Calvin cycle) in plants and cyanobacteria that perform oxygenic photosynthesis, (2) reductive citrate cycle in photosynthetic green sulfur bacteria and some chemolithoautotrophs, (3) 3-hydroxypropionate bi-cycle in photosynthetic green nonsulfur bacteria, two variants of 4-hydroxybutyrate pathways in Crenarchaeota called (4) hydroxypropionate-hydroxybutyrate cycle and (5) dicarboxylate-hydroxybutyrate cycle, and (6) reductive acetyl-CoA pathway in methanogenic bacteria.

Glycolysis (Embden-Meyerhof pathway), glucose => pyruvate (module M00001, complete in this genome)
1. alpha-D-Glucose => alpha-D-Glucose 6-phosphate. Polyphosphate + alpha-D-Glucose <=> Polyphosphate + alpha-D-Glucose 6-phosphate (R02189, EC 2.7.1.63). Catalysed by polyphosphate glucokinase: LMT64_05945.
2. alpha-D-Glucose 6-phosphate <=> D-Fructose 6-phosphate (R13199, EC 5.3.1.9). Catalysed by glucose-6-phosphate isomerase: pgi (LMT64_03775).
3. D-Fructose 6-phosphate => D-Fructose 1,6-bisphosphate. ATP + D-Fructose 6-phosphate <=> ADP + D-Fructose 1,6-bisphosphate (R00756, EC 2.7.1.11). Catalysed by 6-phosphofructokinase 1: pfkA (LMT64_05345).
4. D-Fructose 1,6-bisphosphate <=> Glycerone phosphate + D-Glyceraldehyde 3-phosphate (R01068, EC 4.1.2.13). Catalysed by fructose-bisphosphate aldolase, class II: fba (LMT64_09825).
5. Glycerone phosphate <=> D-Glyceraldehyde 3-phosphate. D-Glyceraldehyde 3-phosphate <=> Glycerone phosphate (R01015, EC 5.3.1.1). Catalysed by triosephosphate isomerase (TIM): tpiA (LMT64_04260).
6. D-Glyceraldehyde 3-phosphate <=> 3-Phospho-D-glyceroyl phosphate. D-Glyceraldehyde 3-phosphate + Orthophosphate + NAD+ <=> 3-Phospho-D-glyceroyl phosphate + NADH + H+ (R01061, EC 1.2.1.12). Catalysed by glyceraldehyde 3-phosphate dehydrogenase (phosphorylating): gap (LMT64_04275).
7. 3-Phospho-D-glyceroyl phosphate <=> 3-Phospho-D-glycerate. ATP + 3-Phospho-D-glycerate <=> ADP + 3-Phospho-D-glyceroyl phosphate (R01512, EC 2.7.2.3). Catalysed by phosphoglycerate kinase: LMT64_04270.
8. 3-Phospho-D-glycerate <=> 2-Phospho-D-glycerate. 2-Phospho-D-glycerate <=> 3-Phospho-D-glycerate (R01518, EC 5.4.2.11, 5.4.2.12). Catalysed by 2,3-bisphosphoglycerate-dependent phosphoglycerate mutase: LMT64_09640, LMT64_10720; 2,3-bisphosphoglycerate-independent phosphoglycerate mutase: LMT64_08625.
9. 2-Phospho-D-glycerate <=> Phosphoenolpyruvate. 2-Phospho-D-glycerate <=> Phosphoenolpyruvate + H2O (R00658, EC 4.2.1.11). Catalysed by enolase 1/2/3: eno (LMT64_09865).
10. Phosphoenolpyruvate => Pyruvate. ATP + Pyruvate <=> ADP + Phosphoenolpyruvate (R00200, EC 2.7.1.40). Catalysed by pyruvate kinase: LMT64_01300, pyk (LMT64_09870).

Citrate cycle (TCA cycle, Krebs cycle) (module M00009, complete in this genome)
1. Acetyl-CoA + Oxaloacetate <=> Citrate. Citrate + CoA <=> Acetyl-CoA + H2O + Oxaloacetate (R00351, EC 2.3.3.1, 2.3.3.5). Catalysed by citrate synthase: LMT64_00580.
2. Citrate => Isocitrate. Citrate <=> cis-Aconitate + H2O (R01325, EC 4.2.1.3). Catalysed by aconitate hydratase: acnA (LMT64_05310). Then: Isocitrate <=> cis-Aconitate + H2O (R01900, EC 4.2.1.3). Catalysed by aconitate hydratase: acnA. Alternatively: Citrate <=> Isocitrate (R01324, EC 4.2.1.3). Catalysed by aconitate hydratase: acnA.
3. Isocitrate => 2-Oxoglutarate. Isocitrate + NADP+ <=> Oxalosuccinate + NADPH + H+ (R01899, EC 1.1.1.42). Catalysed by isocitrate dehydrogenase: icd (LMT64_00830). Then: Oxalosuccinate <=> 2-Oxoglutarate + CO2 (R00268, EC 1.1.1.42). Catalysed by isocitrate dehydrogenase: icd. Alternatively: Isocitrate + NADP+ <=> 2-Oxoglutarate + CO2 + NADPH + H+ (R00267, EC 1.1.1.42). Catalysed by isocitrate dehydrogenase: icd.
4. 2-Oxoglutarate + Enzyme N6-(lipoyl)lysine => [Dihydrolipoyllysine-residue succinyltransferase] S-succinyldihydrolipoyllysine. 2-Oxoglutarate + Thiamin diphosphate <=> 3-Carboxy-1-hydroxypropyl-ThPP + CO2 (R00621, EC 1.2.4.2). Catalysed by 2-oxoglutarate dehydrogenase E1 component: LMT64_08140. Then: 3-Carboxy-1-hydroxypropyl-ThPP + Enzyme N6-(lipoyl)lysine <=> [Dihydrolipoyllysine-residue succinyltransferase] S-succinyldihydrolipoyllysine + Thiamin diphosphate (R03316, EC 1.2.4.2). Catalysed by 2-oxoglutarate dehydrogenase E1 component: LMT64_08140. Alternatively: 2-Oxoglutarate + Enzyme N6-(lipoyl)lysine <=> [Dihydrolipoyllysine-residue succinyltransferase] S-succinyldihydrolipoyllysine + CO2 (R01700, EC 1.2.4.2). Catalysed by 2-oxoglutarate dehydrogenase E1 component: LMT64_08140.
5. [Dihydrolipoyllysine-residue succinyltransferase] S-succinyldihydrolipoyllysine => Succinyl-CoA + Enzyme N6-(dihydrolipoyl)lysine. Succinyl-CoA + Enzyme N6-(dihydrolipoyl)lysine <=> CoA + [Dihydrolipoyllysine-residue succinyltransferase] S-succinyldihydrolipoyllysine (R02570, EC 2.3.1.61). Catalysed by 2-oxoglutarate dehydrogenase E2 component (dihydrolipoamide succinyltransferase): odhB (LMT64_08135).
6. Enzyme N6-(dihydrolipoyl)lysine => Enzyme N6-(lipoyl)lysine. Enzyme N6-(dihydrolipoyl)lysine + NAD+ <=> Enzyme N6-(lipoyl)lysine + NADH + H+ (R07618, EC 1.8.1.4). Catalysed by dihydrolipoyl dehydrogenase: lpdA (LMT64_09580), lpdA (LMT64_12000).
7. Succinyl-CoA <=> Succinate. ATP + Succinate + CoA <=> ADP + Orthophosphate + Succinyl-CoA (R00405, EC 6.2.1.5). Catalysed by succinyl-CoA synthetase alpha subunit: sucD (LMT64_04415); succinyl-CoA synthetase beta subunit: sucC (LMT64_04420).
8. Succinate <=> Fumarate. Quinone + Succinate <=> Hydroquinone + Fumarate (R02164, EC 1.3.5.1). Catalysed by succinate dehydrogenase flavoprotein subunit: sdhA (LMT64_04550); succinate dehydrogenase iron-sulfur subunit: LMT64_04545; succinate dehydrogenase cytochrome b subunit: sdhC (LMT64_04560); succinate dehydrogenase membrane anchor subunit: sdhD (LMT64_04555).
9. Fumarate <=> (S)-Malate. (S)-Malate <=> Fumarate + H2O (R01082, EC 4.2.1.2). Catalysed by fumarate hydratase, class II: fumC (LMT64_08095).
10. (S)-Malate <=> Oxaloacetate. (S)-Malate + NAD+ <=> Oxaloacetate + NADH + H+ (R00342, EC 1.1.1.37). Catalysed by malate dehydrogenase: LMT64_09090.

Pentose phosphate pathway, non-oxidative phase, fructose-6P => ribose-5P (module M00007, complete in this genome)
1. D-Fructose 6-phosphate + D-Glyceraldehyde 3-phosphate <=> D-Erythrose 4-phosphate + D-Xylulose 5-phosphate (R01067, EC 2.2.1.1). Catalysed by transketolase: tkt (LMT64_01020).
2. D-Erythrose 4-phosphate + D-Fructose 6-phosphate <=> Sedoheptulose 7-phosphate + D-Glyceraldehyde 3-phosphate. Sedoheptulose 7-phosphate + D-Glyceraldehyde 3-phosphate <=> D-Erythrose 4-phosphate + D-Fructose 6-phosphate (R08575, EC 2.2.1.2). Catalysed by transaldolase: fsa (LMT64_04330).
3. Sedoheptulose 7-phosphate + D-Glyceraldehyde 3-phosphate <=> D-Ribose 5-phosphate + D-Xylulose 5-phosphate (R01641, EC 2.2.1.1). Catalysed by transketolase: tkt.
4. D-Xylulose 5-phosphate <=> D-Ribulose 5-phosphate. D-Ribulose 5-phosphate <=> D-Xylulose 5-phosphate (R01529, EC 5.1.3.1). Catalysed by ribulose-phosphate 3-epimerase: rpe (LMT64_09800).
5. D-Ribulose 5-phosphate <=> D-Ribose 5-phosphate. D-Ribose 5-phosphate <=> D-Ribulose 5-phosphate (R01056, EC 5.3.1.6). Catalysed by ribose 5-phosphate isomerase A: rpiA (LMT64_02945).

Glycine cleavage system (module M00621, complete in this genome)
1. Glycine + Lipoylprotein <=> [Protein]-S8-aminomethyldihydrolipoyllysine + CO2 (R03425, EC 1.4.4.2). Catalysed by glycine cleavage system P protein (glycine dehydrogenase): gcvP (LMT64_10080).
2. [Protein]-S8-aminomethyldihydrolipoyllysine + Tetrahydrofolate <=> Dihydrolipoylprotein + 5,10-Methylenetetrahydrofolate + Ammonia (R04125, EC 2.1.2.10). Catalysed by glycine cleavage system T protein (aminomethyltransferase): gcvT (LMT64_10065).
3. Dihydrolipoylprotein => Lipoylprotein. Dihydrolipoylprotein + NAD+ <=> Lipoylprotein + NADH + H+ (R03815, EC 1.8.1.4). Catalysed by dihydrolipoyl dehydrogenase: lpdA.
4. From the substrate of step 2: Glycine + Tetrahydrofolate => Ammonia + 5,10-Methylenetetrahydrofolate. Glycine + Tetrahydrofolate + NAD+ <=> 5,10-Methylenetetrahydrofolate + Ammonia + CO2 + NADH + H+ (R01221, EC 1.4.1.27). Catalysed by glycine cleavage system P protein (glycine dehydrogenase): gcvP; dihydrolipoyl dehydrogenase: lpdA; glycine cleavage system T protein (aminomethyltransferase): gcvT; glycine cleavage system H protein: gcvH (LMT64_10070).

Phosphate acetyltransferase-acetate kinase pathway, acetyl-CoA => acetate (module M00579, complete in this genome)
1. Acetyl-CoA <=> Acetyl phosphate. Acetyl-CoA + Orthophosphate <=> CoA + Acetyl phosphate (R00230, EC 2.3.1.8). Catalysed by phosphate acetyltransferase: pta (LMT64_00150).
2. Acetyl phosphate <=> Acetate. ATP + Acetate <=> ADP + Acetyl phosphate (R00315, EC 2.7.2.1). Catalysed by acetate kinase: LMT64_00145.

Reductive pentose phosphate cycle (Calvin cycle) (module M00165, partly present)
1. CO2 + D-Ribulose 1,5-bisphosphate => 3-Phospho-D-glycerate. Reaction R00024. No gene is listed for this step.
2. 3-Phospho-D-glycerate <=> 3-Phospho-D-glyceroyl phosphate. Reaction R01512 (LMT64_04270), as in step 7 of module M00001.
3. 3-Phospho-D-glyceroyl phosphate <=> D-Glyceraldehyde 3-phosphate. Reaction R01061 (gap), as in step 6 of module M00001.
4. D-Glyceraldehyde 3-phosphate <=> Glycerone phosphate. Reaction R01015 (tpiA), as in step 5 of module M00001.
5. D-Glyceraldehyde 3-phosphate + Glycerone phosphate <=> D-Fructose 1,6-bisphosphate. Reaction R01068 (fba), as in step 4 of module M00001.
6. D-Fructose 1,6-bisphosphate => D-Fructose 6-phosphate. D-Fructose 1,6-bisphosphate + H2O <=> D-Fructose 6-phosphate + Orthophosphate (R00762, EC 3.1.3.11). Catalysed by fructose-1,6-bisphosphatase II: glpX (LMT64_08945).
7. D-Fructose 6-phosphate + D-Glyceraldehyde 3-phosphate <=> D-Erythrose 4-phosphate + D-Xylulose 5-phosphate. Reaction R01067 (tkt), as in step 1 of module M00007.
8. D-Erythrose 4-phosphate + Glycerone phosphate => Sedoheptulose 1,7-bisphosphate. Sedoheptulose 1,7-bisphosphate <=> Glycerone phosphate + D-Erythrose 4-phosphate (R01829, EC 4.1.2.13). Catalysed by fructose-bisphosphate aldolase, class II: fba.
9. From the product of step 7: D-Erythrose 4-phosphate + D-Fructose 6-phosphate <=> Sedoheptulose 7-phosphate + D-Glyceraldehyde 3-phosphate. Reaction R08575 (fsa), as in step 2 of module M00007.
10. From the product of step 8: Sedoheptulose 1,7-bisphosphate => Sedoheptulose 7-phosphate. Reaction R01845. No gene is listed for this step.
11. Sedoheptulose 7-phosphate + D-Glyceraldehyde 3-phosphate <=> D-Ribose 5-phosphate + D-Xylulose 5-phosphate. Reaction R01641 (tkt), as in step 3 of module M00007.
12. D-Ribose 5-phosphate <=> D-Ribulose 5-phosphate. Reaction R01056 (rpiA), as in step 5 of module M00007.
13. From the product of step 11: D-Xylulose 5-phosphate <=> D-Ribulose 5-phosphate. Reaction R01529 (rpe), as in step 4 of module M00007.
14. D-Ribulose 5-phosphate => D-Ribulose 1,5-bisphosphate. Reaction R01523. No gene is listed for this step.

Pentose phosphate pathway (Pentose phosphate cycle) (module M00004, partly present)
1. beta-D-Glucose 6-phosphate => D-Glucono-1,5-lactone 6-phosphate. beta-D-Glucose 6-phosphate + NADP+ <=> D-Glucono-1,5-lactone 6-phosphate + NADPH + H+ (R02736, EC 1.1.1.363, 1.1.1.49). Catalysed by glucose-6-phosphate 1-dehydrogenase: zwf (LMT64_01965). Alternatively: beta-D-Glucose 6-phosphate + NAD+ <=> D-Glucono-1,5-lactone 6-phosphate + NADH + H+ (R10907, EC 1.1.1.363). Catalysed by glucose-6-phosphate 1-dehydrogenase: zwf.
2. D-Glucono-1,5-lactone 6-phosphate => 6-Phospho-D-gluconate. Reaction R02035. No gene is listed for this step.
3. 6-Phospho-D-gluconate => D-Ribulose 5-phosphate. 6-Phospho-D-gluconate + NADP+ <=> D-Ribulose 5-phosphate + CO2 + NADPH + H+ (R01528, EC 1.1.1.44). Catalysed by 6-phosphogluconate dehydrogenase: gnd (LMT64_01960). Alternatively: 6-Phospho-D-gluconate + NAD+ <=> D-Ribulose 5-phosphate + CO2 + NADH + H+ (R10221, EC 1.1.1.343). Catalysed by 6-phosphogluconate dehydrogenase: gnd.
4. D-Ribulose 5-phosphate <=> D-Xylulose 5-phosphate. Reaction R01529 (rpe), as in step 4 of module M00007.
5. From the product of step 3: D-Ribulose 5-phosphate <=> D-Ribose 5-phosphate. Reaction R01056 (rpiA), as in step 5 of module M00007.
6. D-Ribose 5-phosphate + D-Xylulose 5-phosphate <=> Sedoheptulose 7-phosphate + D-Glyceraldehyde 3-phosphate. Reaction R01641 (tkt), as in step 3 of module M00007.
7. Sedoheptulose 7-phosphate + D-Glyceraldehyde 3-phosphate <=> D-Erythrose 4-phosphate + D-Fructose 6-phosphate. Reaction R08575 (fsa), as in step 2 of module M00007.
8. D-Erythrose 4-phosphate + D-Xylulose 5-phosphate <=> D-Fructose 6-phosphate + D-Glyceraldehyde 3-phosphate. Reaction R01067 (tkt), as in step 1 of module M00007.
9. D-Fructose 6-phosphate <=> alpha-D-Glucose 6-phosphate. Reaction R13199 (pgi), as in step 2 of module M00001.
10. alpha-D-Glucose 6-phosphate <=> beta-D-Glucose 6-phosphate (R02739, EC 5.3.1.9). Catalysed by glucose-6-phosphate isomerase: pgi.

C4-dicarboxylic acid cycle, phosphoenolpyruvate carboxykinase type (module M00170, partly present)
1. Phosphoenolpyruvate => Oxaloacetate. Orthophosphate + Oxaloacetate <=> H2O + Phosphoenolpyruvate + CO2 (R00345, EC 4.1.1.31). Catalysed by phosphoenolpyruvate carboxylase: LMT64_00355.
2. Oxaloacetate <=> L-Aspartate. Reaction R00355. No gene is listed for this step.
3. L-Aspartate <=> Oxaloacetate. Reaction R00355. No gene is listed for this step.
4. Oxaloacetate => Phosphoenolpyruvate. ATP + Oxaloacetate <=> ADP + Phosphoenolpyruvate + CO2 (R00341, EC 4.1.1.49). Catalysed by phosphoenolpyruvate carboxykinase (ATP): pckA (LMT64_04220).

Propanoyl-CoA metabolism, propanoyl-CoA => succinyl-CoA (module M00741, partly present)
1. Propanoyl-CoA => (S)-Methylmalonyl-CoA. Reaction R01859. No gene is listed for this step.
2. (S)-Methylmalonyl-CoA => (R)-Methylmalonyl-CoA. (R)-Methylmalonyl-CoA <=> (S)-Methylmalonyl-CoA (R02765, EC 5.1.99.1). Catalysed by methylmalonyl-CoA/ethylmalonyl-CoA epimerase: LMT64_02375.
3. (R)-Methylmalonyl-CoA <=> Succinyl-CoA (R00833, EC 5.4.99.2). Catalysed by methylmalonyl-CoA mutase: scpA (LMT64_09795).

Further reactions
* Acetyl-CoA => Malonyl-CoA. ATP + Acetyl-CoA + HCO3- <=> ADP + Orthophosphate + Malonyl-CoA (R00742, EC 6.4.1.2). Catalysed by acetyl-CoA carboxylase, biotin carboxylase subunit: accC (LMT64_06300); acetyl-CoA carboxylase carboxyl transferase subunit alpha: LMT64_06725; acetyl-CoA carboxylase carboxyl transferase subunit beta: accD (LMT64_06730); acetyl-CoA carboxylase biotin carboxyl carrier protein: accB (LMT64_06305).
* Crotonoyl-CoA <=> (S)-3-Hydroxybutanoyl-CoA. (S)-3-Hydroxybutanoyl-CoA <=> Crotonoyl-CoA + H2O (R03026, EC 4.2.1.150). Catalysed by short-chain-enoyl-CoA hydratase: LMT64_01425.
* (S)-3-Hydroxybutanoyl-CoA <=> Acetoacetyl-CoA. (S)-3-Hydroxybutanoyl-CoA + NAD+ <=> Acetoacetyl-CoA + NADH + H+ (R01975, EC 1.1.1.35). Catalysed by 3-hydroxyacyl-CoA dehydrogenase: LMT64_00715.
* Acetoacetyl-CoA <=> Acetyl-CoA. 2 Acetyl-CoA <=> CoA + Acetoacetyl-CoA (R00238, EC 2.3.1.9). Catalysed by acetyl-CoA C-acetyltransferase: LMT64_02780.
* Pyruvate => Phosphoenolpyruvate. ATP + Pyruvate + H2O <=> AMP + Phosphoenolpyruvate + Orthophosphate (R00199, EC 2.7.9.2). Catalysed by pyruvate, water dikinase: ppsA (LMT64_05455).
* (2S)-Ethylmalonyl-CoA <=> (2R)-Ethylmalonyl-CoA (R09979, EC 5.1.99.1). Catalysed by methylmalonyl-CoA/ethylmalonyl-CoA epimerase: LMT64_02375.
* Hydrogen peroxide => Oxygen. 2 Hydrogen peroxide <=> Oxygen + 2 H2O (R00009, EC 1.11.1.6). Catalysed by catalase: katA (LMT64_11790), LMT64_11955.
* Glycine => L-Serine. 5,10-Methylenetetrahydrofolate + Glycine + H2O <=> Tetrahydrofolate + L-Serine (R00945, EC 2.1.2.1). Catalysed by glycine hydroxymethyltransferase: LMT64_06440.
* (S)-Malate <=> Pyruvate. (S)-Malate + NAD+ <=> Pyruvate + CO2 + NADH + H+ (R00214, EC 1.1.1.38). Catalysed by malate dehydrogenase (oxaloacetate-decarboxylating): LMT64_00975.
* Acetate => Acetyl-CoA. ATP + Acetate + CoA <=> AMP + Diphosphate + Acetyl-CoA (R00235, EC 6.2.1.1). Catalysed by acetyl-CoA synthetase: acs (LMT64_02025), LMT64_02425, LMT64_06260.
* Formate + Tetrahydrofolate => 10-Formyltetrahydrofolate. Tetrahydrofolate + Formate + ATP <=> ADP + Orthophosphate + 10-Formyltetrahydrofolate (R00943, EC 6.3.4.3). Catalysed by formate--tetrahydrofolate ligase: LMT64_10930.
* 10-Formyltetrahydrofolate => 5,10-Methenyltetrahydrofolate. 5,10-Methenyltetrahydrofolate + H2O <=> 10-Formyltetrahydrofolate + H+ (R01655, EC 3.5.4.9). Catalysed by methylenetetrahydrofolate dehydrogenase (NADP+) / methenyltetrahydrofolate cyclohydrolase: LMT64_01540, LMT64_09480.
* 5,10-Methenyltetrahydrofolate => 5,10-Methylenetetrahydrofolate. 5,10-Methylenetetrahydrofolate + NADP+ <=> 5,10-Methenyltetrahydrofolate + NADPH (R01220, EC 1.5.1.5). Catalysed by methylenetetrahydrofolate dehydrogenase (NADP+) / methenyltetrahydrofolate cyclohydrolase: LMT64_01540, LMT64_09480.
* L-Serine => O-Acetyl-L-serine. L-Serine + Acetyl-CoA <=> O-Acetyl-L-serine + CoA (R00586, EC 2.3.1.30). Catalysed by serine O-acetyltransferase: LMT64_11480.
* D-Ribose 5-phosphate <=> 5-Phospho-alpha-D-ribose 1-diphosphate. ATP + D-Ribose 5-phosphate <=> AMP + 5-Phospho-alpha-D-ribose 1-diphosphate (R01049, EC 2.7.6.1). Catalysed by ribose-phosphate pyrophosphokinase: LMT64_02395.
* 2-Oxoglutarate <=> L-Glutamate. L-Glutamate + NADP+ + H2O <=> 2-Oxoglutarate + Ammonia + NADPH + H+ (R00248, EC 1.4.1.3). Catalysed by glutamate dehydrogenase (NAD(P)+): LMT64_09355, LMT64_09360.
* (Z)-But-2-ene-1,2,3-tricarboxylate <=> (2S,3R)-3-Hydroxybutane-1,2,3-tricarboxylate. (2S,3R)-3-Hydroxybutane-1,2,3-tricarboxylate <=> (Z)-But-2-ene-1,2,3-tricarboxylate + H2O (R04425, EC 4.2.1.99). Catalysed by aconitate hydratase A / 2-methylisocitrate dehydratase: acnA.
* Pyruvate => Acetyl-CoA. Pyruvate + CoA + NAD+ <=> Acetyl-CoA + CO2 + NADH + H+ (R00209, EC 1.2.1.104). Catalysed by pyruvate dehydrogenase E1 component subunit alpha: pdhA (LMT64_10410); pyruvate dehydrogenase E1 component subunit beta: LMT64_10415; pyruvate dehydrogenase E1 component: aceE (LMT64_05835); dihydrolipoyl dehydrogenase: lpdA; pyruvate dehydrogenase E2 component (dihydrolipoyllysine-residue acetyltransferase): aceF (LMT64_05830).
* 4-Hydroxybutanoic acid <=> 4-Hydroxybutyryl-CoA. 4-Hydroxybutanoic acid + Acetyl-CoA <=> 4-Hydroxybutyryl-CoA + Acetate (R05336, EC 2.8.3.-). Catalysed by 4-hydroxybutyrate CoA-transferase: LMT64_11090.
* (S)-3-Hydroxybutanoyl-CoA <=> Acetoacetyl-CoA. (S)-3-Hydroxybutanoyl-CoA + NADP+ <=> Acetoacetyl-CoA + NADPH + H+ (R01976, EC 1.1.1.157). Catalysed by 3-hydroxybutyryl-CoA dehydrogenase: LMT64_02795.
* 2-Oxoglutarate => Succinyl-CoA. 2-Oxoglutarate + CoA + NAD+ <=> Succinyl-CoA + CO2 + NADH + H+ (R08549, EC 1.2.1.105). Catalysed by 2-oxoglutarate dehydrogenase E1 component: LMT64_08140; dihydrolipoyl dehydrogenase: lpdA; 2-oxoglutarate dehydrogenase E2 component (dihydrolipoamide succinyltransferase): odhB.
* alpha-D-Glucose 6-phosphate <=> beta-D-Fructose 6-phosphate (R02740, EC 5.3.1.9). Catalysed by glucose-6-phosphate isomerase: pgi.
* L-Serine => Ammonia + Pyruvate. L-Serine <=> Pyruvate + Ammonia (R00220, EC 4.3.1.17). Catalysed by L-serine dehydratase: sdaAA (LMT64_08535), sdaAB (LMT64_08540).
* Formate => CO2. Formate + NAD+ <=> H+ + CO2 + NADH (R00519, EC 1.17.1.9). Catalysed by formate dehydrogenase major subunit: fdhF (LMT64_10960).
* D-Glucono-1,5-lactone => D-Gluconic acid. D-Glucono-1,5-lactone + H2O <=> D-Gluconic acid (R01519, EC 3.1.1.17). Catalysed by gluconolactonase: LMT64_08155.

Modules complete in this genome
* Citrate cycle, first carbon oxidation, oxaloacetate => 2-oxoglutarate (M00010)
* Citrate cycle, second carbon oxidation, 2-oxoglutarate => oxaloacetate (M00011)
* Glycolysis, core module involving three-carbon compounds (M00002)
* PRPP biosynthesis, ribose-5P => PRPP (M00005)
* Glycolysis (Embden-Meyerhof pathway), glucose => pyruvate (M00001)
* Pentose phosphate pathway, non-oxidative phase, fructose-6P => ribose-5P (M00007)
* Citrate cycle (TCA cycle, Krebs cycle) (M00009)
* Glycine cleavage system (M00621)
* Phosphate acetyltransferase-acetate kinase pathway, acetyl-CoA => acetate (M00579)
* CAM (Crassulacean acid metabolism), dark (M00168)
* Pyruvate oxidation, pyruvate => acetyl-CoA (M00307)
